Recon3_3 (opencobra/COBRA.papers): Inositol phosphate metabolism
Organism: Homo sapiens
79 reactions and 91 genes.
The model file names no subsystems; reactions are grouped by the subsystem or pathway that their identifiers have in BiGG, VMH, KEGG or MetaCyc, so a group may be only a fragment of its pathway.

1. Inositol-1, 3, 4, 6-Tetrakisphosphate 5-Kinase, Nucleus (MI1346PKn), EC 2.7.1.140
   ATP + Myo-Inositol 1,3,4,6-Tetrakisphosphate => H+ + ADP + Myo-Inositol 1,3,4,5,6-Pentakisphosphate  (nucleus)
   Genes: IPMK
   Evidence: PMID 12027805, 12223481, 2906139

2. Myo-Inositol-1-Phosphate Synthase (MI1PS), EC 5.5.1.4
   D-Glucose 6-Phosphate => 1D-Myo-Inositol 1-Phosphate  (cytosol)
   Genes: ISYNA1
   Evidence: PMID 12941308

3. Inositol-3, 4, 5, 6-Tetrakisphosphate 1-Kinase (MI3456PK), EC 2.7.1.134
   ATP + 1D-Myo-Inositol 3,4,5,6-Tetrakisphosphate => H+ + ADP + Myo-Inositol 1,3,4,5,6-Pentakisphosphate  (cytosol)
   Evidence: PMID 2906139

4. Inositol-1, 3, 4, 5, 6-Pentakisphosphate 2-Kinase (MI13456PK)
   ATP + Myo-Inositol 1,3,4,5,6-Pentakisphosphate => H+ + ADP + Myo-Inositol Hexakisphosphate  (cytosol)
   Evidence: PMID 2906139
   Note: EC 2.7.1.- NCD

5. ATP:1D-Myo-Inositol-Hexakisphosphate 5-Phosphotransferase (HMR_7652), EC 2.7.4.21
   ATP + Myo-Inositol Hexakisphosphate => ADP + 5-Diphosphoinositol Pentakisphosphate  (cytosol)
   Genes: IP6K2 or PPIP5K2 or IP6K3 or PPIP5K1 or IP6K1

6. 5-Diphosphoinositol-1, 2, 3, 4, 6-Pentakisphosphate Diphosphohydrolase (PMI12346PH), EC 3.6.1.52
   H2O + 5-Diphosphoinositol Pentakisphosphate => H+ + Orthophosphate + Myo-Inositol Hexakisphosphate  (cytosol)
   Genes: IP6K3 or IP6K1 or IP6K1
   Evidence: PMID 11502751

7. Phosphatidylinositol 4-Phosphate 3-Kinase, Endoplasmic Reticulum (PI4P3Ker), EC 2.7.1.68
   ATP + 1-Phosphatidyl-1D-Myo-Inositol 4-Phosphate => ADP + H+ + 1-Phosphatidyl-1D-Myo-Inositol 3,4-Bisphosphate  (endoplasmic reticulum)
   Genes: PIK3C2B
   Evidence: PMID 9830063
   Note: NCD Notice that contrary to some standards in texts, KEGG, etc, the Rtotal group accounts for the whole fatty acyl CoA (so the CHO only accounts for the core backbone), manner in which Rtotal was produced accounts for O and H balances. Formation of the Rtotal group (rxn flux)accounted for mass balance for CoA NJ changed EC from 2.7.1.149 (pail5p) to 2.7.1.68 (pail4p) - NCD

8. Phosphatidylinositol-5-Phosphate 3-Kinase, Endoplasmic Reticulum (PI5P3Ker), EC 2.7.1.153
   ATP + 1-Phosphatidyl-1D-Myo-Inositol 5-Phosphate => ADP + H+ + 1-Phosphatidyl-1D-Myo-Inositol 3,5-Bisphosphate  (endoplasmic reticulum)
   Genes: PIK3C2B
   Evidence: PMID 10358929

9. Phosphatidylinositol 3-Kinase, Endoplasmic Reticulum (PIK3er), EC 2.7.1.137
   ATP + 1-Phosphatidyl-1D-Myo-Inositol => ADP + H+ + 1-Phosphatidyl-1D-Myo-Inositol 3-Phosphate  (endoplasmic reticulum)
   Genes: PIK3C2B
   Evidence: PMID 9830063

10. 5-Diphosphoinositol-1, 2, 3, 4, 6-Pentakisphosphate Diphosphohydrolase, Nuclear (PMI12346PHn), EC 3.6.1.52
   H2O + 5-Diphosphoinositol Pentakisphosphate => H+ + Myo-Inositol Hexakisphosphate + Orthophosphate  (nucleus)
   Genes: IP6K2 or IP6K1 or IP6K2 or IP6K2 or IP6K1 or IP6K2 or IP6K3 or IP6K2 or IP6K2
   Evidence: PMID 11502751

11. Diphosphoinositol-1, 3, 4, 6-Tetrakisphosphate Diphosphohydrolase (PMI1346PH), EC 3.1.4.3
   H2O + Diphosphoinositol Tetrakisphosphate => H+ + Orthophosphate + Myo-Inositol 1,3,4,5,6-Pentakisphosphate  (cytosol)
   Genes: IP6K3 or IP6K1 or IP6K1
   Evidence: PMID 11502751

12. Diphosphoinositol-1, 3, 4, 6-Tetrakisphosphate Diphosphohydrolase, Nucleus (PMI1346PHn)
   H2O + Diphosphoinositol Tetrakisphosphate => H+ + Myo-Inositol 1,3,4,5,6-Pentakisphosphate + Orthophosphate  (nucleus)
   Genes: IP6K3 or IP6K2 or IP6K1 or IP6K2 or IP6K2 or IP6K1 or IP6K2 or IP6K2 or IP6K2
   Evidence: PMID 11502751

13. HMR 8395 (HMR_8395), EC 2.7.1.137
   Phosphatidylethanolamine + Phosphoethanolaminyl-Trimannosyl-Glucosaminyl-Acylphosphatidylinositol (H6) => (Phosphoethanolaminyl-Mannosyl),(Phosphoethanolaminyl)-Dimannosyl-Glucosaminyl-Acylphosphatidylinositol (H7) + 1,2-Diacylglycerol-Ld-Pe-Pool  (endoplasmic reticulum)
   Genes: PIGF or PIGG

14. HMR 8399 (HMR_8399), EC 2.7.-.-
   Phosphatidylethanolamine + (Phosphoethanolaminyl-Mannosyl),(Phosphoethanolaminyl)-Dimannosyl-Glucosaminyl-Acylphosphatidylinositol (H7) => Gpi Heparan Sulfate + 1,2-Diacylglycerol-Ld-Pe-Pool  (endoplasmic reticulum)
   Genes: PIGN

15. HMR 8397 (HMR_8397), EC 2.7.-.-
   Phosphatidylethanolamine + Phosphoethanolaminyl-Trimannosyl-Glucosaminyl-Acylphosphatidylinositol (H6) => (Phosphoethanolaminyl-Dimannosyl),(Phosphoethanolaminyl)-Mannosyl-Glucosaminyl-Acylphosphatidylinositol (H7) + 1,2-Diacylglycerol-Ld-Pe-Pool  (endoplasmic reticulum)
   Genes: PIGN

16. Inositol-1, 3, 4, 5-Triphosphate 6-Kinase, Nucleus (MI1345PKn)
   ATP + 1D-Myo-Inositol 1,3,4,5-Tetrakisphosphate => H+ + ADP + Myo-Inositol 1,3,4,5,6-Pentakisphosphate  (nucleus)
   Genes: IPMK
   Evidence: PMID 12027805, 12223481, 2906139

17. Inositol-1, 3, 4, 5-Trisphosphate 5-Phosphatase (MI1345PP), EC 3.1.3.56
   H2O + 1D-Myo-Inositol 1,3,4,5-Tetrakisphosphate => Orthophosphate + 1D-Myo-Inositol 1,3,4-Trisphosphate  (cytosol)
   Genes: INPP5D or SYNJ1 or INPPL1 or INPP5J or SYNJ1 or INPP5J or INPP5B or INPP5E or INPP5A
   Evidence: PMID 10593988, 10764818, 15261714, 2906139, 7721860, 8006039, 8013665, 8530088, 8769125, 9428629, 9824312

18. Inositol-1, 3, 4-Trisphosphate 4-Phosphatase (MI134P4P), EC 3.1.3.66
   H2O + 1D-Myo-Inositol 1,3,4-Trisphosphate => Orthophosphate + 1D-Myo-Inositol 1,3-Bisphosphate  (cytosol)
   Evidence: PMID 2906139

19. Inositol-1, 3-Bisphosphate 3-Phosphatase (MI13PP), EC 3.1.3.64
   H2O + 1D-Myo-Inositol 1,3-Bisphosphate => Orthophosphate + 1D-Myo-Inositol 1-Phosphate  (cytosol)
   Evidence: PMID 2906139

20. Inositol-1, 3, 4-Trisphosphate 6-Kinase (MI134PK), EC 2.7.1.134
   ATP + 1D-Myo-Inositol 1,3,4-Trisphosphate => H+ + ADP + Myo-Inositol 1,3,4,6-Tetrakisphosphate  (cytosol)
   Evidence: PMID 2906139

21. ATP:1D-Myo-Inositol-1, 3, 4, 6-Tetrakisphosphate 5-Phosphotransferase (HMR_6568), EC 2.7.1.140
   ATP + Myo-Inositol 1,3,4,6-Tetrakisphosphate => H+ + ADP + Myo-Inositol 1,3,4,5,6-Pentakisphosphate  (cytosol)
   Genes: IPMK

22. Inositol-1, 3, 4-Trisphosphate 1-Phosphatase (MI134PP), EC 3.1.3.61
   H2O + 1D-Myo-Inositol 1,3,4-Trisphosphate => Orthophosphate + 1D-Myo-Inositol 3,4-Bisphosphate  (cytosol)
   Genes: INPP1
   Evidence: PMID 2906139, 8390685

23. Inositol-3, 4-Bisphosphate 4-Phosphatase (MI34PP), EC 3.1.3.66
   H2O + 1D-Myo-Inositol 3,4-Bisphosphate => Orthophosphate + 1D-Myo-Inositol 3-Phosphate  (cytosol)
   Genes: INPP4A or INPP4A or INPP4B
   Evidence: PMID 2906139, 7608176, 9295334

24. Myo-Inositol 3-Phosphatase (MI3PP), EC 3.1.3.25
   H2O + 1D-Myo-Inositol 3-Phosphate => Orthophosphate + Myo-Inositol  (cytosol)
   Genes: IMPA1 or IMPA2
   Evidence: PMID 1377913, 2906139, 9322233

25. ATP:1D-Myo-Inositol-1, 3, 4-Trisphosphate 5-Phosphotransferase (HMR_6566), EC 2.7.1.159
   ATP + 1D-Myo-Inositol 1,3,4-Trisphosphate => H+ + ADP + 1D-Myo-Inositol 1,3,4,5-Tetrakisphosphate  (cytosol)
   Genes: ITPK1

26. D-Myo-Inositol 1, 3, 4, 5-Tetrakisphosphate 3-Phosphohydrolase (HMR_6564), EC 3.1.3.62
   H2O + 1D-Myo-Inositol 1,3,4,5-Tetrakisphosphate => Orthophosphate + 1D-Myo-Inositol 1,4,5-Trisphosphate  (cytosol)
   Genes: MINPP1

27. Inositol-1, 4, 5-Trisphosphate 3-Kinase (MI145PK), EC 2.7.1.127
   ATP + 1D-Myo-Inositol 1,4,5-Trisphosphate => H+ + ADP + 1D-Myo-Inositol 1,3,4,5-Tetrakisphosphate  (cytosol)
   Genes: ITPKA or ITPKC or ITPKB
   Evidence: PMID 11085927, 1654894, 2906139

28. Inositol-1, 4, 5-Trisphosphate 5-Phosphatase (MI145PP), EC 3.1.3.56
   H2O + 1D-Myo-Inositol 1,4,5-Trisphosphate => Orthophosphate + (1R,2R,3R,4R,5R,6S)-2,3,5,6-Tetrahydroxy-4-(Phosphonatooxy)Cyclohexyl Phosphate  (cytosol)
   Genes: INPP5D or SYNJ1 or INPPL1 or INPP5J or SYNJ1 or INPP5J or INPP5B or INPP5E or INPP5A
   Evidence: PMID 10593988, 10764818, 15261714, 2906139, 7721860, 8006039, 8013665, 8530088, 8769125, 9428629, 9824312

29. Inositol-1, 4-Bisphosphate 4-Phosphatase (MI14P4P)
   H2O + (1R,2R,3R,4R,5R,6S)-2,3,5,6-Tetrahydroxy-4-(Phosphonatooxy)Cyclohexyl Phosphate => Orthophosphate + 1D-Myo-Inositol 1-Phosphate  (cytosol)
   Evidence: PMID 2906139

30. Inositol-1, 4-Bisphosphate 1-Phosphatase (MI14PP), EC 3.1.3.61
   H2O + (1R,2R,3R,4R,5R,6S)-2,3,5,6-Tetrahydroxy-4-(Phosphonatooxy)Cyclohexyl Phosphate => Orthophosphate + 1D-Myo-Inositol 4-Phosphate  (cytosol)
   Genes: INPP1
   Evidence: PMID 2906139, 8390685

31. Myo-Inositol 4-Phosphatase (MI4PP), EC 3.1.3.25
   H2O + 1D-Myo-Inositol 4-Phosphate => Orthophosphate + Myo-Inositol  (cytosol)
   Genes: IMPA1 or IMPA2
   Evidence: PMID 1377913, 2906139, 9322233

32. ATP:1D-Myo-Inositol-1, 4, 5-Trisphosphate 6-Phosphotransferase (HMR_6573), EC 2.7.1.151
   ATP + 1D-Myo-Inositol 1,4,5-Trisphosphate => H+ + ADP + Inositol 1,4,5,6-Tetrakisphosphate  (cytosol)
   Genes: IPMK

33. ATP:1D-Myo-Inositol-1, 4, 5, 6-Tetrakisphosphate 3-Phosphotransferase (HMR_6574), EC 2.7.1.151
   ATP + Inositol 1,4,5,6-Tetrakisphosphate => H+ + ADP + Myo-Inositol 1,3,4,5,6-Pentakisphosphate  (cytosol)
   Genes: IPMK

34. Inositol-1, 4, 5, 6- Tetrakisphosphate 3-Kinase, Nucleus (MI1456PKn), EC 2.7.1.151
   ATP + Inositol 1,4,5,6-Tetrakisphosphate => H+ + ADP + Myo-Inositol 1,3,4,5,6-Pentakisphosphate  (nucleus)
   Genes: IPMK
   Evidence: PMID 12027805, 12223481, 2906139

35. Inositol-1, 4, 5-Triphosphate 6-Kinase, Nucleus (MI145P6Kn), EC 2.7.1.151
   ATP + 1D-Myo-Inositol 1,4,5-Trisphosphate => H+ + ADP + Inositol 1,4,5,6-Tetrakisphosphate  (nucleus)
   Genes: IPMK
   Evidence: PMID 12027805, 12223481, 2906139

36. Inositol-1, 4, 5-Trisphosphate 3-Kinase, Nucleus (MI145PKn), EC 2.7.1.127
   ATP + 1D-Myo-Inositol 1,4,5-Trisphosphate => H+ + ADP + 1D-Myo-Inositol 1,3,4,5-Tetrakisphosphate  (nucleus)
   Genes: IPMK
   Evidence: PMID 12027805, 12223481, 2906139

37. Phosphatidylinositol-3, 4, 5-Trisphosphate 3-Phosphatase (PI345P3P), EC 3.1.3.67
   H2O + 1-Phosphatidyl-1D-Myo-Inositol 3,4,5-Trisphosphate => Orthophosphate + Phosphatidylinositol 4,5-Bisphosphate  (cytosol)
   Genes: PTEN
   Evidence: PMID 11463863

38. Phosphatidylinositol 4, 5-Bisphosphate 3-Kinase (PI45P3K), EC 2.7.1.153
   ATP + Phosphatidylinositol 4,5-Bisphosphate => H+ + ADP + 1-Phosphatidyl-1D-Myo-Inositol 3,4,5-Trisphosphate  (cytosol)
   Genes: (PIK3CB and PIK3R1) or (PIK3CD and PIK3R3) or (PIK3R2 and PIK3CA) or (PIK3CD and PIK3R1) or (PIK3CD and PIK3R1) or (PIK3CB and PIK3R1) or (PIK3R2 and PIK3CB) or (PIK3R1 and PIK3CA) or (HCST and PIK3CG) or (PIK3R5 and PIK3CG) or (PIK3R1 and PIK3CD) or (PIK3CA and PIK3R1) or (PIK3CA and PIK3R3) or (PIK3CA and PIK3R1) or (PIK3CB and PIK3R3) or (PIK3CD and PIK3R2) or (PIK3R1 and PIK3CB)
   Evidence: PMID 12507995, 15780590, 2174051, 7624799, 7713498, 8246984, 9113989

39. Phosphatidylinositol-3, 4, 5-Trisphosphate 5-Phosphatase (PI345P5P), EC 1.5.1.12
   H2O + 1-Phosphatidyl-1D-Myo-Inositol 3,4,5-Trisphosphate => Orthophosphate + 1-Phosphatidyl-1D-Myo-Inositol 3,4-Bisphosphate  (cytosol)
   Genes: INPP5B or INPP5J or INPP5D or INPPL1 or SYNJ2 or INPP5E or SYNJ1 or INPP5J or SYNJ1 or INPP5A
   Evidence: PMID 10358929

40. Phosphatidylinositol 3, 4-Bisphosphate 5-Kinase (PI34P5K)
   ATP + 1-Phosphatidyl-1D-Myo-Inositol 3,4-Bisphosphate => H+ + ADP + 1-Phosphatidyl-1D-Myo-Inositol 3,4,5-Trisphosphate  (cytosol)
   Genes: PIP5K1A or PIP5K1C or PIP5K1B
   Evidence: PMID 10358929, 1850246, 1851250, 2174884, 8042983

41. Phosphatidylinositol-3, 4, 5-Trisphosphate 3-Phosphatase (HMR_6558), EC 3.1.3.67
   H2O + 1-Phosphatidyl-1D-Myo-Inositol 3,4,5-Trisphosphate => Orthophosphate + 1-Phosphatidyl-1D-Myo-Inositol 3,5-Bisphosphate  (cytosol)
   Genes: TPTE2 or PTEN
   Evidence: PMID 7556092

42. HMR 6545 (HMR_6545), EC 3.1.3.-
   H2O + 1-Phosphatidyl-1D-Myo-Inositol 3,5-Bisphosphate => Orthophosphate + 1-Phosphatidyl-1D-Myo-Inositol 3-Phosphate  (cytosol)
   Genes: MTMR7 or PHPT1 or MTMR1 or MTMR2 or MTMR8 or TNS2 or NT5DC3 or FIG4 or PLPPR5 or NT5C or SGPP1 or CTDSPL2 or PTPRQ or MTMR6 or DUSP11 or PTPDC1 or PLPP7 or SGPP2 or MTMR14 or INPPL1 or PMPCA or INPP5F or NT5M or PLPP6 or SACM1L or MDP1

43. Phosphatidylinositol 3-Phosphate 4-Kinase (PI3P4K), EC 2.7.1.68
   ATP + 1-Phosphatidyl-1D-Myo-Inositol 3-Phosphate => H+ + ADP + 1-Phosphatidyl-1D-Myo-Inositol 3,4-Bisphosphate  (cytosol)
   Genes: PI4K2A or PI4KA or PIP5K1A or PIP5K1C or PIP5K1B or PI4KB
   Evidence: PMID 10358929, 9211928, 9367159
   Note: NCD FULLR corresponds to acyl/R groups in texts. NJ changed EC from 2.7.1.149 (pail5p) to 2.7.1.68 (pail4p) - NCD

44. 1-Phosphatidyl-1D-Myo-Inositol-3, 4-Bisphosphate 4-Phosphohydrolase (HMR_6549), EC 3.1.3.66
   H2O + 1-Phosphatidyl-1D-Myo-Inositol 3,4-Bisphosphate => Orthophosphate + 1-Phosphatidyl-1D-Myo-Inositol 3-Phosphate  (cytosol)
   Genes: INPP4A or INPP4B

45. Phosphatidylinositol 3-Phosphate 5-Kinase (PI3P5K), EC 2.7.1.68
   ATP + 1-Phosphatidyl-1D-Myo-Inositol 3-Phosphate => H+ + ADP + 1-Phosphatidyl-1D-Myo-Inositol 3,5-Bisphosphate  (cytosol)
   Genes: PIP5K1A or PIP5K1C or PIP5K1B
   Evidence: PMID 10358929
   Note: NCD FULLR corresponds to acyl/R groups in texts. NJ changed EC from 2.7.1.149 (pail5p) to 2.7.1.68 (pail4p) - NCD

46. 1-Phosphatidylinositol-4-Phosphate 5-Kinase (HMR_6595), EC 2.7.1.68
   ATP + 1-Phosphatidyl-1D-Myo-Inositol 3,5-Bisphosphate => H+ + ADP + 1-Phosphatidyl-1D-Myo-Inositol 3,4,5-Trisphosphate  (cytosol)
   Genes: PIP5K1B or PIP5K1A or PIP5KL1 or PIP5K1C
   Evidence: PMID 9211928, 10231032, 11493657, 10358929

47. Phosphatidylinositol-3, 4, 5-Trisphosphate 3-Phosphatase (HMR_6550), EC 3.1.3.67
   H2O + 1-Phosphatidyl-1D-Myo-Inositol 3,4-Bisphosphate => Orthophosphate + 1-Phosphatidyl-1D-Myo-Inositol 4-Phosphate  (cytosol)
   Genes: TPTE2 or PTEN

48. Phosphatidylinositol 4-Phosphate 3-Kinase (PI4P3K), EC 2.7.1.68
   ATP + 1-Phosphatidyl-1D-Myo-Inositol 4-Phosphate => H+ + ADP + 1-Phosphatidyl-1D-Myo-Inositol 3,4-Bisphosphate  (cytosol)
   Genes: (PIK3CB and PIK3R1) or (PIK3R2 and PIK3CA) or (PIK3CD and PIK3R2) or (PIK3C2B) or (PIK3C2A) or (PIK3CD and PIK3R3) or (PIK3CD and PIK3R1) or (PIK3CB and PIK3R3) or (PIK3R1 and PIK3CA) or (PIK3C2G) or (PIK3CB and PIK3R1) or (PIK3R2 and PIK3CB) or (PIK3R5 and PIK3CG) or (PIK3CD and PIK3R1) or (PIK3R1 and PIK3CD) or (PIK3CA and PIK3R3) or (PIK3CA and PIK3R1) or (HCST and PIK3CG) or (PIK3R1 and PIK3CB) or (PIK3CA and PIK3R1)
   Evidence: PMID 7624799, 7713498, 8246984, 9113989, 9337861, 9830063, 9878262
   Note: NCD Notice that contrary to some standards in texts, KEGG, etc, the Rtotal group accounts for the whole fatty acyl CoA (so the CHO only accounts for the core backbone), manner in which Rtotal was produced accounts for O and H balances. Formation of the Rtotal group (rxn flux)accounted for mass balance for CoA NJ changed EC from 2.7.1.149 (pail5p) to 2.7.1.68 (pail4p) - NCD

49. Phosphatidylinositol 4-Phosphate Phospholipase C (PI4PLC), EC 2.7.1.68
   H2O + 1-Phosphatidyl-1D-Myo-Inositol 4-Phosphate => H+ + Diglyceride + (1R,2R,3R,4R,5R,6S)-2,3,5,6-Tetrahydroxy-4-(Phosphonatooxy)Cyclohexyl Phosphate  (cytosol)
   Genes: PLCB1 or PLCE1 or PLCH2 or PLCD3 or PLCZ1 or PLCH1 or PLCL1 or PLCB3 or PLCD1 or PLCXD2 or PLCB4 or PLCB1 or PLCG1 or PLCG1 or PLCG2 or PLCB2 or PLCB4 or PLCD4
   Evidence: PMID 10702670, 10702683, 10760467, 11022047, 11022048, 11118617, 12117804, 12213492, 12416999, 13333955, 15140260, 1644792, 2167438, 7607669, 7612006, 7633416, 7789993, 7835906, 7849701, 7890667, 8530101, 9345909

50. Phosphatidylinositol-4-Phosphate 4-Phosphatase (PI4PP), EC 2.7.1.68
   H2O + 1-Phosphatidyl-1D-Myo-Inositol 4-Phosphate => Orthophosphate + 1-Phosphatidyl-1D-Myo-Inositol  (cytosol)
   Evidence: PMID 2425833

51. Phosphatidylinositol 3-Kinase (PIK3), EC 2.7.1.137
   ATP + 1-Phosphatidyl-1D-Myo-Inositol => H+ + ADP + 1-Phosphatidyl-1D-Myo-Inositol 3-Phosphate  (cytosol)
   Genes: (PIK3R1 and PIK3CB) or (PIK3R5 and PIK3CG) or (PIK3CA and PIK3R1) or (PIK3CD and PIK3R1) or PIK3C2B or PIK3C2A or (PIK3CD and PIK3R2) or (PIK3R1 and PIK3CD) or (PIK3R2 and PIK3CB) or (PIK3CA and PIK3R1) or PIK3C2G or (PIK3CA and PIK3R3) or (PIK3CB and PIK3R1) or (HCST and PIK3CG) or (PIK3CB and PIK3R3) or (PIK3CD and PIK3R1) or (PIK3R2 and PIK3CA) or PIK3C3 or (PIK3CD and PIK3R3) or (PIK3CB and PIK3R1) or (PIK3R1 and PIK3CA)
   Evidence: PMID 7624799, 7628435, 7713498, 8246984, 9113989, 9337861, 9830063, 9878262

52. Phosphatidylinositol 5-Kinase (PIK5), EC 2.7.1.68
   ATP + 1-Phosphatidyl-1D-Myo-Inositol => H+ + ADP + 1-Phosphatidyl-1D-Myo-Inositol 5-Phosphate  (cytosol)
   Genes: PIP5K1A or PIP5K1C or PIP5K1B
   Evidence: PMID 10358929, 9660759

53. Phosphatidylinositol-5-Phosphate 3-Kinase (PI5P3K), EC 2.7.1.153
   ATP + 1-Phosphatidyl-1D-Myo-Inositol 5-Phosphate => H+ + ADP + 1-Phosphatidyl-1D-Myo-Inositol 3,5-Bisphosphate  (cytosol)
   Genes: (PIK3R1 and PIK3CB) or (PIK3R5 and PIK3CG) or (PIK3R1 and PIK3CA) or (PIK3CD and PIK3R1) or (PIK3C2B) or (PIK3C2A) or (PIK3CD and PIK3R2) or (PIK3R1 and PIK3CD) or (PIK3R2 and PIK3CB) or (PIK3CA and PIK3R1) or (PIK3C2G) or (PIK3CA and PIK3R3) or (PIK3CB and PIK3R1) or (HCST and PIK3CG) or (PIK3CB and PIK3R3) or (PIK3CD and PIK3R1) or (PIK3R2 and PIK3CA) or (PIK3C3) or (PIK3CD and PIK3R3) or (PIK3CB and PIK3R1) or (PIK3CA and PIK3R1)
   Evidence: PMID 10358929

54. Phosphatidylinositol-5-Phosphate 4-Kinase (PI5P4K), EC 2.7.1.149
   ATP + 1-Phosphatidyl-1D-Myo-Inositol 5-Phosphate => H+ + ADP + Phosphatidylinositol 4,5-Bisphosphate  (cytosol)
   Genes: PI4KA or PI4K2A or PI4KB
   Evidence: PMID 10358929, 9211928, 9367159

55. Phosphatidylinositol-4, 5-Bisphosphate 4-Phosphatase (PI45P4P)
   H2O + Phosphatidylinositol 4,5-Bisphosphate => Orthophosphate + 1-Phosphatidyl-1D-Myo-Inositol 5-Phosphate  (cytosol)
   Evidence: PMID 10358929

56. Phosphatidylinositol-3, 4, 5-Trisphosphate 3-Phosphatase (HMR_6583), EC 3.1.3.67
   H2O + 1-Phosphatidyl-1D-Myo-Inositol 5-Phosphate => Orthophosphate + 1-Phosphatidyl-1D-Myo-Inositol  (cytosol)
   Genes: TPTE2 or PTEN
   Evidence: PMID 7556092, 9367831

57. Phosphatidylinositol Phospholipase C (PIPLC), EC 3.1.4.3
   H2O + 1-Phosphatidyl-1D-Myo-Inositol => H+ + Diglyceride + 1D-Myo-Inositol 1-Phosphate  (cytosol)
   Genes: PLCB1 or PLCG2 or PLCH1 or PLCD3 or PLCZ1 or PLCD4 or PLCH2 or PLCG1 or PLCE1 or PLCXD2 or PLCB4 or PLCB3 or PLCG1 or PLCL1 or PLCB4 or PLCB2 or PLCB1 or PLCD1
   Evidence: PMID 10702670, 10702683, 10760467, 11022047, 11022048, 11118617, 12117804, 12213492, 12416999, 13333955, 15140260, 1644792, 2167438, 7607669, 7612006, 7633416, 7789993, 7835906, 7849701, 7890667, 8530101, 9345909

58. Phosphatidylinositol-4, 5-Bisphosphate 5-Phosphatase (PI45P5P), EC 3.1.3.36
   H2O + Phosphatidylinositol 4,5-Bisphosphate => Orthophosphate + 1-Phosphatidyl-1D-Myo-Inositol 4-Phosphate  (cytosol)
   Genes: SYNJ1 or INPP5E or OCRL or SYNJ2 or SYNJ1 or OCRL or INPP5B
   Evidence: PMID 10764818, 12915445, 7721860, 7761412

59. Phosphatidylinositol 4, 5-Bisphosphate Phospholipase C (PI45PLC), EC 3.1.4.11
   H2O + Phosphatidylinositol 4,5-Bisphosphate => H+ + Diglyceride + 1D-Myo-Inositol 1,4,5-Trisphosphate  (cytosol)
   Genes: PLCB1 or PLCG2 or PLCH2 or PLCD3 or PLCZ1 or PLCD4 or PLCB2 or PLCG1 or PLCE1 or PLCD1 or PLCB4 or PLCB3 or PLCG1 or PLCL1 or PLCB4 or PLCXD2 or PLCB1 or PLCH1
   Evidence: PMID 10702670, 10702683, 10760467, 11022047, 11022048, 11118617, 12117804, 12213492, 12416999, 13333955, 15140260, 1644792, 2167438, 7607669, 7612006, 7633416, 7789993, 7835906, 7849701, 7890667, 8530101, 9345909

60. Phosphatidylinositol-3, 4, 5-Trisphosphate 3-Phosphatase, Nuclear (PI345P3Pn), EC 3.1.3.67
   H2O + 1-Phosphatidyl-1D-Myo-Inositol 3,4,5-Trisphosphate => Phosphatidylinositol 4,5-Bisphosphate + Orthophosphate  (nucleus)
   Genes: PTEN
   Evidence: PMID 11463863, 12728269

61. Phosphatidylinositol 4, 5-Bisphosphate 3-Kinase, Nuclear (PI45P3Kn), EC 2.7.1.153
   ATP + Phosphatidylinositol 4,5-Bisphosphate => H+ + ADP + 1-Phosphatidyl-1D-Myo-Inositol 3,4,5-Trisphosphate  (nucleus)
   Evidence: PMID 12728269

62. Phosphatidylinositol-3, 4, 5-Trisphosphate 5-Phosphatase, Nuclear (PI345P5Pn)
   H2O + 1-Phosphatidyl-1D-Myo-Inositol 3,4,5-Trisphosphate => Orthophosphate + 1-Phosphatidyl-1D-Myo-Inositol 3,4-Bisphosphate  (nucleus)
   Evidence: PMID 12728269

63. Phosphatidylinositol-3, 4-Bisphosphate 3-Phosphatase, Nuclear (PI34P3Pn)
   H2O + 1-Phosphatidyl-1D-Myo-Inositol 3,4-Bisphosphate => 1-Phosphatidyl-1D-Myo-Inositol 4-Phosphate + Orthophosphate  (nucleus)
   Evidence: PMID 12728269

64. Phosphatidylinositol 4-Phosphate 3-Kinase, Nuclear (PI4P3Kn)
   ATP + 1-Phosphatidyl-1D-Myo-Inositol 4-Phosphate => H+ + ADP + 1-Phosphatidyl-1D-Myo-Inositol 3,4-Bisphosphate  (nucleus)
   Evidence: PMID 12728269
   Note: NCD Notice that contrary to some standards in texts, KEGG, etc, the Rtotal group accounts for the whole fatty acyl CoA (so the CHO only accounts for the core backbone), manner in which Rtotal was produced accounts for O and H balances. Formation of the Rtotal group (rxn flux)accounted for mass balance for CoA NJ changed EC from 2.7.1.149 (pail5p) to 2.7.1.68 (pail4p) - NCD

65. Phosphatidylinositol-3, 4-Bisphosphate 4-Phosphatase, Nuclear (PI34P4Pn)
   H2O + 1-Phosphatidyl-1D-Myo-Inositol 3,4-Bisphosphate => Orthophosphate + 1-Phosphatidyl-1D-Myo-Inositol 3-Phosphate  (nucleus)
   Evidence: PMID 12728269

66. Phosphatidylinositol-3-Phosphate 3-Phosphatase, Nuclear (PI3P3Pn), EC 2.6.1.58
   H2O + 1-Phosphatidyl-1D-Myo-Inositol 3-Phosphate => 1-Phosphatidyl-1D-Myo-Inositol + Orthophosphate  (nucleus)
   Evidence: PMID 12728269
   Note: EC 3.1.3.- NCD

67. Phosphatidylinositol 3-Kinase, Nuclear (PIK3n), EC 2.7.1.137
   ATP + 1-Phosphatidyl-1D-Myo-Inositol => H+ + ADP + 1-Phosphatidyl-1D-Myo-Inositol 3-Phosphate  (nucleus)
   Evidence: PMID 12728269

68. Phosphatidylinositol 3-Phosphate 4-Kinase, Nuclear (PI3P4Kn), EC 1.14.16.1
   ATP + 1-Phosphatidyl-1D-Myo-Inositol 3-Phosphate => H+ + ADP + 1-Phosphatidyl-1D-Myo-Inositol 3,4-Bisphosphate  (nucleus)
   Evidence: PMID 12728269
   Note: NCD FULLR corresponds to acyl/R groups in texts. NJ changed EC from 2.7.1.149 (pail5p) to 2.7.1.68 (pail4p) - NCD

69. Phosphatidylinositol 3, 4-Bisphosphate 5-Kinase, Nuclear (PI34P5Kn), EC 2.6.1.58
   ATP + 1-Phosphatidyl-1D-Myo-Inositol 3,4-Bisphosphate => H+ + ADP + 1-Phosphatidyl-1D-Myo-Inositol 3,4,5-Trisphosphate  (nucleus)
   Evidence: PMID 12728269

70. Phosphatidylinositol 4-Kinase, Nuclear (PIK4n), EC 2.7.1.67
   ATP + 1-Phosphatidyl-1D-Myo-Inositol => H+ + ADP + 1-Phosphatidyl-1D-Myo-Inositol 4-Phosphate  (nucleus)
   Evidence: PMID 12728269

71. Phosphatidylinositol 4-Phosphate 5-Kinase, Nuclear (PI4P5Kn), EC 2.7.1.68
   ATP + 1-Phosphatidyl-1D-Myo-Inositol 4-Phosphate => H+ + ADP + Phosphatidylinositol 4,5-Bisphosphate  (nucleus)
   Evidence: PMID 12728269
   Note: Notice that contrary to some standards in texts, KEGG, etc, the Rtotal group accounts for the whole fatty acyl CoA (so the CHO only accounts for the core backbone), manner in which Rtotal was produced accounts for O and H balances. Formation of the Rtotal group (rxn flux)accounted for mass balance for CoA NJ changed EC from 2.7.1.149 (pail5p) to 2.7.1.68 (pail4p) - NCD

72. Phosphatidylinositol-4, 5-Bisphosphate 5-Phosphatase, Nuclear (PI45P5Pn), EC 3.1.3.36
   H2O + Phosphatidylinositol 4,5-Bisphosphate => 1-Phosphatidyl-1D-Myo-Inositol 4-Phosphate + Orthophosphate  (nucleus)
   Evidence: PMID 12728269

73. Phosphatidylinositol 4-Phosphate Phospholipase C, Nucleus (PI4PLCn)
   H2O + 1-Phosphatidyl-1D-Myo-Inositol 4-Phosphate => H+ + Diglyceride + (1R,2R,3R,4R,5R,6S)-2,3,5,6-Tetrahydroxy-4-(Phosphonatooxy)Cyclohexyl Phosphate  (nucleus)
   Genes: PLCB1 or PLCB1
   Evidence: PMID 10760467, 11118617, 12213492

74. Phosphatidylinositol 4, 5-Bisphosphate Phospholipase C, Nucleus (PI45PLCn), EC 3.1.4.11
   H2O + Phosphatidylinositol 4,5-Bisphosphate => H+ + Diglyceride + 1D-Myo-Inositol 1,4,5-Trisphosphate  (nucleus)
   Genes: PLCB1 or PLCB1
   Evidence: PMID 10760467, 11118617, 12213492, 12728269

75. Phosphatidylinositol 5-Kinase, Nuclear (PIK5n), EC 2.7.1.68
   ATP + 1-Phosphatidyl-1D-Myo-Inositol => H+ + ADP + 1-Phosphatidyl-1D-Myo-Inositol 5-Phosphate  (nucleus)
   Evidence: PMID 12728269

76. Phosphatidylinositol-5-Phosphate 4-Kinase, Nuclear (PI5P4Kn), EC 2.7.1.149
   ATP + 1-Phosphatidyl-1D-Myo-Inositol 5-Phosphate => H+ + ADP + Phosphatidylinositol 4,5-Bisphosphate  (nucleus)
   Evidence: PMID 12728269

77. Phosphatidylinositol Phospholipase C, Nucleus (PIPLCn), EC 3.1.4.3
   H2O + 1-Phosphatidyl-1D-Myo-Inositol => H+ + Diglyceride + 1D-Myo-Inositol 1-Phosphate  (nucleus)
   Genes: PLCB1 or PLCB1
   Evidence: PMID 10760467, 11118617, 12213492

78. Phosphatidylinositol-3, 4, 5-Trisphosphate 3-Phosphatase (HMR_6584), EC 3.1.3.67
   H2O + 1-Phosphatidyl-1D-Myo-Inositol 5-Phosphate => Orthophosphate + 1-Phosphatidyl-1D-Myo-Inositol  (Golgi apparatus)
   Genes: TPTE2 or PTEN
   Evidence: PMID 7556092, 9367831

79. 1-Phosphatidylinositol-4-Phosphate 5-Kinase (HMR_6580), EC 2.7.1.68
   ATP + 1-Phosphatidyl-1D-Myo-Inositol => H+ + ADP + 1-Phosphatidyl-1D-Myo-Inositol 5-Phosphate  (Golgi apparatus)
   Genes: PIP5K1B or PIP5K1A or PIP5KL1 or PIP5K1C
   Evidence: PMID 9211928, 10231032, 11493657, 10358929

Genes: IPMK, INPP5D, SYNJ1, INPPL1, INPP5J, INPP5B, INPP5E, INPP5A, INPP1, ITPKA, ITPKC, ITPKB, ISYNA1, INPP4A, INPP4B, PTEN, SYNJ2, PIP5K1A, PIP5K1C, PIP5K1B, PI4K2A, PI4KA, PI4KB, PIK3CB, PIK3R1, PIK3CD, PIK3R3, PIK3R2, PIK3CA, HCST, PIK3CG, PIK3R5, OCRL, PLCB1, PLCG2, PLCH2, PLCD3, PLCZ1, PLCD4, PLCB2, PLCG1, PLCE1, PLCD1, PLCB4, PLCB3, PLCL1, PLCXD2, PLCH1, PIK3C2B, PIK3C2A, PIK3C2G, PIK3C3, IP6K3, IP6K1, IP6K2, IMPA1, IMPA2, MTMR7, PHPT1, MTMR1, MTMR2, MTMR8, TNS2, NT5DC3, FIG4, PLPPR5, NT5C, SGPP1, CTDSPL2, PTPRQ, MTMR6, DUSP11, PTPDC1, PLPP7, SGPP2, MTMR14, PMPCA, INPP5F, NT5M, PLPP6, SACM1L, MDP1, TPTE2, MINPP1, ITPK1, PIP5KL1, PPIP5K2, PPIP5K1, PIGF, PIGG, PIGN